A KEGG organism pathway
Organism: Bordetella holmesii 44057 (Prokaryotes > Bacteria > Betaproteobacteria > Bordetella)
Projected from a reference pathway through KEGG orthologs, so not all of it need apply to this organism.
Only part of this genome's gene assignments is listed here.

[Reactions]
- Toluene => Benzyl alcohol. Benzyl alcohol + 2 Oxidized ferredoxin + H2O <=> Toluene + Oxygen + 2 Reduced ferredoxin + 2 H+ (R02550, EC 1.14.13.-). Catalysed by toluene monooxygenase system protein A: tmoA (D558_1522); toluene monooxygenase system protein B: D558_1521; toluene monooxygenase system ferredoxin subunit: D558_1518; toluene monooxygenase system protein D: D558_1520; toluene monooxygenase system protein E: touE (D558_1519).
- Toluene => 3-Cresol. Toluene + Oxygen + NADPH + H+ <=> 3-Cresol + NADP+ + H2O (R03562, EC 1.14.13.-). Catalysed by toluene monooxygenase system protein A: tmoA; toluene monooxygenase system protein B: D558_1521; toluene monooxygenase system ferredoxin subunit: D558_1518; toluene monooxygenase system protein D: D558_1520; toluene monooxygenase system protein E: touE.
- Toluene => 4-Cresol. Toluene + NADH + H+ + Oxygen <=> 4-Cresol + NAD+ + H2O (R05666, EC 1.14.13.236). Catalysed by toluene monooxygenase system protein A: tmoA; toluene monooxygenase system protein B: D558_1521; toluene monooxygenase system ferredoxin subunit: D558_1518; toluene monooxygenase system protein D: D558_1520; toluene monooxygenase system protein E: touE.
- 4-Methylcatechol => 3-Methyl-cis,cis-hexadienedioate. 4-Methylcatechol + Oxygen <=> 3-Methyl-cis,cis-hexadienedioate (R05299, EC 1.13.11.1). Catalysed by catechol 1,2-dioxygenase: catA (D558_1106).
- 3-Methyl-cis,cis-hexadienedioate => 4-Methylmuconolactone. 4-Methylmuconolactone <=> 3-Methyl-cis,cis-hexadienedioate (R05300, EC 5.5.1.1). Catalysed by muconate cycloisomerase: catB (D558_1105).
- 3-Methyl-cis,cis-hexadienedioate <=> 3-Methylmuconolactone (R09229, EC 5.5.1.1). Catalysed by muconate cycloisomerase: catB.
- 2-Chloro-5-methylmaleylacetate => 5-Methylmaleylacetate. 2-Chloro-5-methylmaleylacetate + NADH + H+ <=> 5-Methylmaleylacetate + NAD+ + Hydrochloric acid (R09223, EC 1.3.1.32). Catalysed by maleylacetate reductase: tfdF (D558_0361).
- 5-Methylmaleylacetate => 2-Methyl-3-oxoadipate. 5-Methylmaleylacetate + NADH + H+ <=> 2-Methyl-3-oxoadipate + NAD+ (R09224, EC 1.3.1.32). Catalysed by maleylacetate reductase: tfdF.

Name of this pathway: Toluene degradation - Bordetella holmesii 44057
KEGG pathway bhm00623
Class: Metabolism > Xenobiotics biodegradation and metabolism
